One subsystem of 1167_or_mb1_mdr_rdr_dp_mb2_lib_bz_fix (JorgeAEP/JorgeEspejel_MasterThesis), a genome-scale metabolic model of an organism or community that the file does not name: 36 reactions and 27 genes.
The model file names no subsystems; reactions are grouped by the subsystem or pathway that their identifiers have in BiGG, VMH, KEGG or MetaCyc, so a group may be only a fragment of its pathway.

1. Acetylornithine deacetylase, EC 3.5.1.14, 3.5.1.16
   N2-Acetyl-L-ornithine + H2O → Acetate + Ornithine  (cytosol)
   Genes: BDLOJB_04457

2. Ornithine carbamoyltransferase, EC 2.1.3.3
   Carbamoyl phosphate + Ornithine ⇌ L-Citrulline + H+ + Phosphate  (cytosol)
   Genes: BDLOJB_04455

3. Argininosuccinate synthase, EC 6.3.4.5
   L-Aspartate + ATP + L-Citrulline → AMP + N(omega)-(L-Arginino)succinate + H+ + Diphosphate  (cytosol)
   Genes: BDLOJB_04449 or BDLOJB_04459

4. Argininosuccinate lyase, EC 4.3.2.1
   N(omega)-(L-Arginino)succinate ⇌ L-Arginine + Fumarate  (cytosol)
   Genes: BDLOJB_04459

5. Arginine decarboxylase, EC 4.1.1.19
   L-Arginine + H+ → Agmatine + CO2  (cytosol)
   Genes: BDLOJB_04984

6. Agmatinase, EC 3.5.3.11
   Agmatine + H2O → Putrescine + Urea  (cytosol)
   Genes: BDLOJB_00954

7. Putrescine acetyltransferase, EC 2.3.1.57
   Acetyl-CoA + Putrescine → N Acetylputrescine + CoA + H+  (cytosol)
   Genes: BDLOJB_02042 or BDLOJB_02548

8. N acetylputrescine oxygen oxireductase  deaminating, EC 1.4.3.4
   N Acetylputrescine + H2O + O2 → Hydrogen peroxide + N4 Acetylaminobutanal + Ammonium  (cytosol)

9. N4 AcetylaminobutanalNAD oxidoreductase, EC 1.2.1.3
   H2O + N4 Acetylaminobutanal + NAD+ → 4 Acetamidobutanoate + 2 H+ + NADH  (cytosol)
   Genes: BDLOJB_00992 or BDLOJB_02707

10. Putrescine Transaminase, EC 2.6.1.29, 2.6.1.82
   2-Oxoglutarate + Putrescine → 4-Aminobutanal + L-Glutamate  (cytosol)
   Genes: BDLOJB_04296

11. Aminobutyraldehyde dehydrogenase, EC 1.2.1.-, 1.2.1.19, 1.2.1.3
   4-Aminobutanal + H2O + NAD+ → 4-Aminobutanoate + 2 H+ + NADH  (cytosol)
   Genes: BDLOJB_00992

12. N-acetylglutamate synthase, EC 2.3.1.1
   Acetyl-CoA + L-Glutamate → N-Acetyl-L-glutamate + CoA + H+  (cytosol)
   Genes: BDLOJB_03618

13. Acetylglutamate kinase, EC 2.7.2.8
   N-Acetyl-L-glutamate + ATP → N-Acetyl-L-glutamyl 5-phosphate + ADP  (cytosol)
   Genes: BDLOJB_04456

14. N-acetyl-g-glutamyl-phosphate reductase, EC 1.2.1.38
   N-Acetyl-L-glutamate 5-semialdehyde + NADP+ + Phosphate ⇌ N-Acetyl-L-glutamyl 5-phosphate + H+ + NADPH  (cytosol)
   Genes: BDLOJB_04450

15. Acetylornithine transaminase, EC 2.6.1.11
   N2-Acetyl-L-ornithine + 2-Oxoglutarate ⇌ N-Acetyl-L-glutamate 5-semialdehyde + L-Glutamate  (cytosol)
   Genes: BDLOJB_04296 or BDLOJB_04451

16. N-acetylornithine deacetylase
   N-Acetyl-L-glutamate 5-semialdehyde + H2O → Acetate + L-Glutamate 5-semialdehyde  (cytosol)
   Genes: BDLOJB_04457

17. L-glutamate 5-semialdehyde dehydratase (spontaneous)
   L-Glutamate 5-semialdehyde → 1-Pyrroline-5-carboxylate + H2O + H+  (cytosol)
   Genes: none (spontaneous)

18. 1-pyrroline-5-carboxylate dehydrogenase, EC 1.2.1.88, 1.5.1.12
   1-Pyrroline-5-carboxylate + 2 H2O + NAD+ → L-Glutamate + H+ + NADH  (cytosol)
   Genes: BDLOJB_03274

19. Glutamate 5-kinase, EC 2.7.2.11
   ATP + L-Glutamate → ADP + L-Glutamate 5-phosphate  (cytosol)
   Genes: BDLOJB_04453

20. Glutamate-5-semialdehyde dehydrogenase, EC 1.2.1.41
   L-Glutamate 5-phosphate + H+ + NADPH → L-Glutamate 5-semialdehyde + NADP+ + Phosphate  (cytosol)
   Genes: BDLOJB_04452

21. Ornithine transaminase, EC 2.6.1.13
   2-Oxoglutarate + Ornithine ⇌ L-Glutamate 5-semialdehyde + L-Glutamate  (cytosol)
   Genes: BDLOJB_00921 or BDLOJB_04296

22. Pyrroline-5-carboxylate reductase, EC 1.5.1.2
   1-Pyrroline-5-carboxylate + 2 H+ + NADPH → NADP+ + L-Proline  (cytosol)
   Genes: BDLOJB_02347

23. Pyrroline-5-carboxylate reductase(nadh), EC 1.5.1.2, 1.5.99.8
   1-Pyrroline-5-carboxylate + 2 H+ + NADH → NAD+ + L-Proline  (cytosol)
   Genes: BDLOJB_02347

24. Spermidine synthase, EC 2.5.1.16
   S-Adenosylmethioninamine + Putrescine → 5-Methylthioadenosine + H+ + Spermidine  (cytosol)
   Genes: BDLOJB_04994

25. 5  methylthioadenosine phosphorylase, EC 2.4.2.28
   5-Methylthioadenosine + Phosphate → 5-Methylthio-5-deoxy-D-ribose 1-phosphate + Adenine  (cytosol)

26. 5-methylthioribose-1-phosphate isomerase, EC 5.3.1.23
   5-Methylthio-5-deoxy-D-ribose 1-phosphate ⇌ 5-Methylthio-5-deoxy-D-ribulose 1-phosphate  (cytosol)

27. 5-Methylthio-5-deoxy-D-ribulose 1-phosphate dehydratase, EC 4.2.1.109
   5-Methylthio-5-deoxy-D-ribulose 1-phosphate → 2,3-diketo-5-methylthio-1-phosphopentane + H2O  (cytosol)

28. Glutathionylspermidine synthetase, EC 6.3.1.8, 6.3.1.9
   ATP + Reduced glutathione + Spermidine → ADP + Glutathionylspermidine + H+ + Phosphate  (cytosol)
   Genes: BDLOJB_03466

29. Glutathionylspermidine amidase, EC 3.5.1.-, 3.5.1.78
   Glutathionylspermidine + H2O → Reduced glutathione + Spermidine  (cytosol)
   Genes: BDLOJB_03466

30. Adenosylmethionine decarboxylase, EC 4.1.1.50
   S-Adenosyl-L-methionine + H+ → S-Adenosylmethioninamine + CO2  (cytosol)

31. Aminopeptidase (pro-gly)
   H2O + L-Prolinylglycine → Glycine + L-Proline  (cytosol)
   Genes: BDLOJB_04099 or BDLOJB_04446

32. Arginine decarboxylase, EC 4.1.1.19
   L-Arginine + H+ → Agmatine + CO2  (periplasm)
   Genes: BDLOJB_04984

33. Carbamoyl-phosphate synthase (glutamine-hydrolysing), EC 6.3.5.5
   2 ATP + L-Glutamine + H2O + Bicarbonate → 2 ADP + Carbamoyl phosphate + L-Glutamate + 2 H+ + Phosphate  (cytosol)
   Genes: BDLOJB_01504 or BDLOJB_01832 or (BDLOJB_01504 and BDLOJB_01832) or BDLOJB_01504

34. Trans-4-Hydroxy-L-proline:NAD+ 5-oxidoreductase Arginine and proline metabolism EC:1.5.1.2, EC 1.5.1.12
   Trans 4 Hydroxy L proline + NAD+ ⇌ L 1 Pyrroline 3 hydroxy 5 carboxylate + 2 H+ + NADH  (cytosol)

35. L-1-pyrroline-3-hydroxy-5-carboxylate dehydrogenase, EC 1.2.1.88, 1.5.1.12
   L 1 Pyrroline 3 hydroxy 5 carboxylate + 2 H2O + NAD+ → L erythro 4 Hydroxyglutamate + H+ + NADH  (cytosol)

36. L erythro 4 Hydroxyglutamate2 oxoglutarate aminotransferase, EC 2.6.1.23
   2-Oxoglutarate + L erythro 4 Hydroxyglutamate → 4 Hydroxy 2 oxoglutarate + L-Glutamate  (cytosol)
   Genes: BDLOJB_03270

Genes: BDLOJB_00992, BDLOJB_04456, BDLOJB_03618, BDLOJB_04457, BDLOJB_04296, BDLOJB_04451, BDLOJB_00954, BDLOJB_04450, BDLOJB_04099, BDLOJB_04446, BDLOJB_04984, BDLOJB_04459, BDLOJB_04449, BDLOJB_01504, BDLOJB_01832, BDLOJB_03270, BDLOJB_04452, BDLOJB_04453, BDLOJB_03466, BDLOJB_02707, BDLOJB_04455, BDLOJB_00921, BDLOJB_03274, BDLOJB_02347, BDLOJB_02042, BDLOJB_02548, BDLOJB_04994

Subsystem: Arginine and proline metabolism